# Cardiolipin Biosynthesis CL(18:1(9Z)/18:4(6Z,9Z,12Z,15Z)/20:4(5Z,8Z,11Z,14Z)/20:5(5Z,8Z,11Z,14Z,17Z)) (SMP0215081)

Organism: Homo sapiens
Category: Metabolite Pathway / Metabolic

## Summary
Cardiolipin (CL) is an important component of the inner mitochondrial membrane where it constitutes about 20% of the total lipid composition. It is essential for the optimal function of numerous enzymes that are involved in mitochondrial energy metabolism (Wikipedia). Cardiolipin biosynthesis occurs mainly in the mitochondria, but there also exists an alternative synthesis route for CDP-diacylglycerol that takes place in the endoplasmic reticulum. This second route may supplement this pathway. All membrane-localized enzymes are coloured dark green in the image. First, dihydroxyacetone phosphate (or glycerone phosphate) from glycolysis is used by the cytosolic enzyme glycerol-3-phosphate dehydrogenase [NAD(+)] to synthesize sn-glycerol 3-phosphate. Second, the mitochondrial outer membrane enzyme glycerol-3-phosphate acyltransferase esterifies an acyl-group to the sn-1 position of sn-glycerol 3-phosphate to form 1-acyl-sn-glycerol 3-phosphate (lysophosphatidic acid or LPA). Third, the enzyme 1-acyl-sn-glycerol-3-phosphate acyltransferase converts LPA into phosphatidic acid (PA or 1,2-diacyl-sn-glycerol 3-phosphate) by esterifying an acyl-group to the sn-2 position of the glycerol backbone. PA is then transferred to the inner mitochondrial membrane to continue cardiolipin synthesis. Fourth, magnesium-dependent phosphatidate cytidylyltransferase catalyzes the conversion of PA into CDP-diacylglycerol. Fifth, CDP-diacylglycerol--glycerol-3-phosphate 3-phosphatidyltransferase synthesizes phosphatidylglycerophosphate (PGP). Sixth, phosphatidylglycerophosphatase and protein-tyrosine phosphatase dephosphorylates PGP to form phosphatidylglycerol (PG). Last, cardiolipin synthase catalyzes the synthesis of cardiolipin by transferring a phosphatidyl group from a second CDP-diacylglycerol to PG. It requires a divalent metal cation cofactor.

## Reactions among these elements
1. Dihydroxyacetone phosphate + NADH => Glycerol 3-phosphate + NAD; catalyst: Glycerol-3-phosphate dehydrogenase [NAD(+)], cytoplasmic (GPD1)
2. Oleoyl-CoA + Glycerol 3-phosphate => Coenzyme A + LysoPA(18:1(9Z)/0:0); catalyst: Glycerol-3-phosphate acyltransferase (GPAM), glycerol-3-phosphate acyltransferase
3. LysoPA(18:1(9Z)/0:0) + Stearidonoyl-CoA => Coenzyme A + PA(18:1(9Z)/18:4(6Z,9Z,12Z,15Z)); catalyst: 1-Acyl-sn-glycerol-3-phosphate acyltransferase epsilon

## Proteins
Glycerol-3-phosphate dehydrogenase [NAD(+)], cytoplasmic (GPD1, P21695); 1-Acyl-sn-glycerol-3-phosphate acyltransferase epsilon (AGPAT5, Q9NUQ2); Phosphatidate cytidylyltransferase 2 (CDS2, O95674); CDP-diacylglycerol--glycerol-3-phosphate 3-phosphatidyltransferase, mitochondrial (PGS1, Q32NB8); Phosphatidylglycerophosphatase and protein-tyrosine phosphatase 1 (PTPMT1, Q8WUK0); Cardiolipin synthase (CRLS1, Q9UJA2); Glycerol-3-phosphate acyltransferase

## Genes in the diagram
GPAM

## Metabolites
CDP-DG(20:4(5Z,8Z,11Z,14Z)/20:5(5Z,8Z,11Z,14Z,17Z)); Coenzyme A; Cytidine monophosphate; Cytidine triphosphate; Dihydroxyacetone phosphate; Glycerol 3-phosphate; Hydrogen Ion; LysoPA(18:1(9Z)/0:0); NAD; NADH; Oleoyl-CoA; PA(18:1(9Z)/18:4(6Z,9Z,12Z,15Z)); PG(16:0/16:0); Phosphate; Pyrophosphate; Stearidonoyl-CoA; Water

## References
PMID 16678169, PMID 21173190, PMID 22409430, PMID 16460752, PMID 24549054, PMID 7772607, PMID 14702039, PMID 17974005